Aromatic Compounds Degradation, B Ketoadipate pathway in an organism or community that the file does not name
Subsystem of RPal_CGA009_base (Unsaif/metabolic_modelling_advancements), a genome-scale metabolic model of an organism or community that the file does not name. It holds 7 reactions and 5 genes.
The model file names no subsystems; reactions are grouped by the subsystem or pathway that their identifiers have in BiGG, VMH, KEGG or MetaCyc, so a group may be only a fragment of its pathway.

- 4-Hydroxybenzoate + H+ + NADPH + O2 -> H2O + NADP+ + 3,4-Dihydroxybenzoate in the cytosol. 4 hydroxybenzoate NADPHoxygen oxidoreductase  3 hydroxylating (EC 1.14.13.33), encoded by WP_011157287.1.
- NAD+ + Coniferol -> H+ + NADH + Coniferyl aldehyde in the cytosol. Coniferyl alcohol dehydrogenase, no gene assigned.
- H2O + NAD+ + Coniferyl aldehyde -> 2 H+ + NADH + Ferulate in the cytosol. Coniferyl aldehyde dehydrogenase (EC 1.2.1.68), encoded by WP_011157244.1.
- ATP + CoA + Ferulate -> AMP + Diphosphate + Feruloyl-CoA in the cytosol. Feruloyl coenzyme A synthetase  AMP forming (EC 6.2.1.34), encoded by WP_042440939.1.
- H2O + Feruloyl-CoA -> Acetyl-CoA + Vanillin in the cytosol. Enoyl coa hydratasealdolase (EC 4.1.2.41), no gene assigned.
- H2O + NAD+ + Vanillin -> 2 H+ + NADH + Vanillate in the cytosol. VanillinNAD oxidoreductase (EC 1.2.1.67), no gene assigned.
- H+ + NADH + O2 + Vanillate -> Formaldehyde + H2O + NAD+ + 3,4-Dihydroxybenzoate in the cytosol. Vanillateoxygen oxidoreductase  demethylating (EC 1.14.13.82), encoded by WP_011159158.1 and WP_011159160.1.